Fructose and mannose metabolism in Geodermatophilus chilensis
Subsystem of 2035835.0 (lanl/friendlyNets), a genome-scale metabolic model of Geodermatophilus chilensis. It holds 6 reactions and 8 genes.
The model file names no subsystems; reactions are grouped by the subsystem or pathway that their identifiers have in BiGG, VMH, KEGG or MetaCyc, so a group may be only a fragment of its pathway.

1. ATP:D-fructose-1-phosphate 6-phosphotransferase (rxn01492_c0), EC 2.7.1.56
   ATP + D-fructose-1-phosphate => ADP + H+ + D-fructose-1,6-bisphosphate  (cytosol)
   Genes: WP_100499475.1

2. D-Fructose 1-phosphate D-glyceraldehyde-3-phosphate-lyase (rxn01870_c0), EC 4.1.2.13
   D-fructose-1-phosphate <=> D-Glyceraldehyde + Glycerone-phosphate  (cytosol)
   Genes: WP_100499081.1

3. D-Mannitol:NAD+ 2-oxidoreductase (rxn00629_c0), EC 1.1.1.11, 1.1.1.124, 1.1.1.138
   D-Mannitol + NAD <=> NADH + H+ + D-Fructose  (cytosol)
   Genes: WP_100497558.1 or WP_100502191.1 or WP_100501178.1 or WP_100501674.1

4. D-Mannose 6-phosphate 1,6-phosphomutase (rxn01329_c0), EC 5.4.2.8
   D-mannose-6-phosphate <=> D-Mannose1-phosphate  (cytosol)
   Genes: WP_100502226.1

5. GTP:alpha-D-mannose-1-phosphate guanylyltransferase (rxn00641_c0), EC 2.7.7.13
   D-Mannose1-phosphate + GTP => GDP-mannose + PPi  (cytosol)
   Genes: WP_100497677.1

6. GDP:D-mannose-1-phosphate guanylyltransferase (rxn00640_c0), EC 2.7.7.22
   GDP + D-Mannose1-phosphate => Phosphate + GDP-mannose  (cytosol)
   Genes: WP_100497677.1

Genes: WP_100497677.1, WP_100499475.1, WP_100499081.1, WP_100497558.1, WP_100502191.1, WP_100501178.1, WP_100501674.1, WP_100502226.1